One subsystem of Kluyvera_ascorbata_ATCC_33433 (opencobra/cobratoolbox), a genome-scale metabolic model of Kluyvera ascorbata ATCC 33433: 6 reactions and 3 genes.

reaction | equation | compartment | EC | gene rule | PMID
Alpha-galactosidase (EC 3.2.1.22) | Water + mannotriose (beta-1,4) <=> D-Galactose + Melibiose | cytosol | - | g.241367.CDS.4127 | -
a-galactosidase (stachyose) | Water + Stachyose <=> D-Galactose + Raffinose | cytosol | - | g.241367.CDS.4127 | -
Raffinose galactohydrolase | Water + Raffinose => D-Galactose + Sucrose | cytosol | 3.2.1, 3.2.1.22 | g.241367.CDS.4127 | -
sucrose hydrolyzing enzyme | Water + Sucrose => D-glucose + D-Fructose | cytosol | 2.4.1.10, 2.4.1.4, 2.4.1.9 | - | -
raffinose hydrolyzing enzyme | Water + Raffinose => D-Fructose + Melibiose | cytosol | 3.2.1.26 | g.241367.CDS.3283 or g.241367.CDS.265 | -
a-galactosidase (melibiose) | Water + Melibiose => D-glucose + D-Galactose | cytosol | 3.2.1.22 | g.241367.CDS.4127 | -

Subsystem: Plant polysaccharide degradation